sucrose degradation II (sucrose synthase) in an organism or community that the file does not name
Subsystem of SGB_006 (petemeng/metagenomics-best-practices), a genome-scale metabolic model of an organism or community that the file does not name. It holds 14 reactions and 5 genes.

reaction | equation | compartment | EC | gene rule | PMID
UTP:alpha-D-glucose-1-phosphate uridylyltransferase | UTP + Glucose-1-phosphate <-> PPi + UDP-glucose | cytosol | 2.7.7.64, 2.7.7.9 | SGB_006__k141_19013_1 | -
ATP:D-fructose 6-phosphotransferase | ATP + D-Fructose -> H+ + ADP + D-fructose-6-phosphate | cytosol | 2.7.1.4 | - | -
D-glucose-6-phosphate aldose-ketose-isomerase | D-glucose-6-phosphate <-> D-fructose-6-phosphate | cytosol | 5.3.1.9 | SGB_006__k141_396_6 | -
beta-D-Glucose 6-phosphate ketol-isomerase | beta-D-Glucose 6-phosphate <-> D-fructose-6-phosphate | cytosol | 5.3.1.9 | SGB_006__k141_396_6 | -
alpha-D-Glucose 1-phosphate 1,6-phosphomutase | Glucose-1-phosphate <-> D-glucose-6-phosphate | cytosol | 5.4.2.2 | SGB_006__k141_12393_5 or SGB_006__k141_52449_5 | -
alpha-D-Glucose 6-phosphate ketol-isomerase | D-glucose-6-phosphate <-> beta-D-Glucose 6-phosphate | cytosol | 5.3.1.9 | SGB_006__k141_396_6 | -
alpha-D-glucose 1,6-phosphomutase | Glucose-1-phosphate <-> beta-D-Glucose 6-phosphate | cytosol | 5.4.2.2 | SGB_006__k141_12393_5 or SGB_006__k141_52449_5 | -
D-Ribose 1,5-phosphomutase | Ribose 1-phosphate <-> ribose-5-phosphate | cytosol | 5.4.2.7 | SGB_006__k141_12393_5 or SGB_006__k141_27611_5 or SGB_006__k141_52449_5 | -
alpha-D-Hexose 1-phosphate 1,6-phosphomutase | alpha-D-Hexose 1-phosphate <-> alpha-D-Hexose 6-phosphate | cytosol | 5.4.2.2 | SGB_006__k141_12393_5 or SGB_006__k141_52449_5 | -
UTP:beta-L-arabinose-1-phosphate uridylyltransferase | UTP + beta-L-Arabinose 1-phosphate <-> PPi + UDP-L-arabinose | cytosol | 2.7.7.64, 2.7.7.9 | SGB_006__k141_19013_1 | -
ATP:D-fructose 6-phosphotransferase | ATP + D-Fructose -> H+ + ADP + 6-O-phosphonato-beta-D-fructofuranose | cytosol | 2.7.1.4 | - | -
alpha-D-Glucose 6-phosphate ketol-isomerase | 6-O-phosphonato-alpha-D-glucopyranose <-> 6-O-phosphonato-beta-D-fructofuranose | cytosol | 5.3.1.9 | SGB_006__k141_396_6 | -
D-Ribose 1,5-phosphomutase | Ribose 1-phosphate <-> alpha-D-Ribose 5-phosphate | cytosol | 5.4.2.7 | SGB_006__k141_12393_5 or SGB_006__k141_27611_5 or SGB_006__k141_52449_5 | -
ATP:D-fructose 6-phosphotransferase | ATP + FRUCTOSE -> H+ + ADP + 6-O-phosphonato-beta-D-fructofuranose | cytosol | 2.7.1.4 | - | -

Genes: SGB_006__k141_19013_1, SGB_006__k141_396_6, SGB_006__k141_12393_5, SGB_006__k141_52449_5, SGB_006__k141_27611_5